One subsystem of AGORA2 Klebsiella pneumoniae JH1, a genome-scale metabolic model of Klebsiella pneumoniae JH1, version 2.01: 212 reactions and 94 genes (part 1 of 2).
Reactions are grouped by the subsystem they have in other AGORA2 strains.

reaction | equation | compartment | EC | gene rule | PMID
2-Acetyl-1-alkyl-sn-glycerol acetylhydrolase | 1-Alkyl-2-acetyl-sn-glycerol + H2O <-> 1-Alkyl-sn-glycerol + Acetate + H+ | cytoplasm | - | WP_004143903.1 | -
2-Acyl-1-(1-alkenyl)-sn-glycero-3-phosphate hydrolase | 2-Acyl-1-(1-Alkenyl)-Sn-Glycero-3-Phosphate + H2O <-> 1-Alkenyl-2-acylglycerol + 2 H+ + phosphate | cytoplasm | - | WP_002911505.1 | -
CDPcholine:1-alkenyl-2-acylglycerol cholinephosphotransferase | 1-Alkenyl-2-acylglycerol + CDPcholine <-> Choline plasmalogen + CMP + H+ | cytoplasm | - | WP_004180482.1 | -
Acetyl-CoA:1-alkyl-sn-glycero-3-phosphate 2-O-acetyltransferase | 1-alkyl-sn-glycerol 3-phosphate(1-) + Acetyl-CoA + H+ <-> 2-Acetyl-1-alkyl-sn-glycero-3-phosphate + CoA | cytoplasm | - | JH1_RS0118535 or JH1_RS0105345 or WP_002902981.1 or WP_004183681.1 | -
14-methyl-hexa-decanoyl-ACP[acyl-carrier-protein] transferase | 14-methyl-hexa-decanoyl-ACP + CoA <-> acyl carrier protein + fa12coa,Anteiso-C17:0 CoA Anteisoheptadecanoyl-CoA | cytoplasm | 2.3.1.180 | WP_002899289.1 or JH1_RS0112975 or JH1_RS0106090 | -
2-methylbutanoyl-CoA[acyl-carrier-protein] transferase | 2-methylbutanoyl-CoA(4-) + acyl carrier protein <-> 2-methylbutanoyl-ACP,2-methylbutyryl-ACP + CoA | cytoplasm | 2.3.1.180 | JH1_RS0112975 or JH1_RS0106090 or WP_002899289.1 | -
12-methyl-tetra-decanoyl-ACP[acyl-carrier-protein] transferase | 12-methyl-tetra-decanoyl-ACP + CoA <-> acyl carrier protein + fa4coa,Anteiso-C15:0 CoA Anteisopentadecanoyl-CoA | cytoplasm | 2.3.1.180 | JH1_RS0112975 or JH1_RS0106090 or WP_002899289.1 | -
2-methylpropionyl-CoA[acyl-carrier-protein] transferase | acyl carrier protein + isobutyryl-CoA(4-) <-> 2-methylpropionyl-ACP,isobutyryl-ACP + CoA | cytoplasm | 2.3.1.180 | WP_002899289.1 or JH1_RS0112975 or JH1_RS0106090 | -
14-methyl-pentadecanoyl-ACP[acyl-carrier-protein] transferase | 14-methyl-pentadecanoyl-ACP + CoA <-> acyl carrier protein + fa6coa,Iso-C16:0 CoA Isohexadecanoyl-CoA | cytoplasm | 2.3.1.180 | WP_002899289.1 or JH1_RS0106090 or JH1_RS0112975 | -
15-methyl-hexa-decanoyl-ACP[acyl-carrier-protein] transferase | 15-methyl-hexa-decanoyl-ACP + CoA <-> acyl carrier protein + fa11coa, Iso-C17:0 CoA Isoheptadecanoyl-CoA | cytoplasm | 2.3.1.180 | WP_002899289.1 or JH1_RS0106090 or JH1_RS0112975 | -
13-methyl-tetra-decanoyl-ACP[acyl-carrier-protein] transferase | 13-methyl-tetra-decanoyl-ACP + CoA <-> acyl carrier protein + fa3coa,Iso-C15:0 CoA Isopentadecanoyl-CoA | cytoplasm | 2.3.1.180 | WP_002899289.1 or JH1_RS0112975 or JH1_RS0106090 | -
12-methyl-tridecanoyl-ACP[acyl-carrier-protein] transferase | 12-methyl-tridecanoyl-ACP + CoA <-> acyl carrier protein + fa1coa,Iso-C14:0 CoA Isotetradecanoyl-CoA | cytoplasm | 2.3.1.180 | JH1_RS0112975 or JH1_RS0106090 or WP_002899289.1 | -
3-methylbutanoyl-CoA[acyl-carrier-protein] transferase | acyl carrier protein + Isovaleryl-CoA <-> 3-methylbutanoyl-ACP,isovaleryl-ACP + CoA | cytoplasm | 2.3.1.180 | WP_002899289.1 or JH1_RS0106090 or JH1_RS0112975 | -
hexadecanoyl-ACP[acyl-carrier-protein] transferase | CoA + Palmitoyl-ACP (n-C16:0ACP) <-> acyl carrier protein + Palmitoyl-CoA (n-C16:0CoA) | cytoplasm | 2.3.1.180 | JH1_RS0106090 or JH1_RS0112975 or WP_002899289.1 | -
stearyl-ACP[acyl-carrier-protein] transferase | CoA + Octadecanoyl-ACP (n-C18:0ACP) <-> acyl carrier protein + Stearoyl-CoA (n-C18:0CoA) | cytoplasm | 2.3.1.180 | JH1_RS0106090 or JH1_RS0112975 or WP_002899289.1 | -
tetradecanoyl-ACP[acyl-carrier-protein] transferase | CoA + Myristoyl-ACP (n-C14:0ACP) <-> acyl carrier protein + Tetradecanoyl-CoA (n-C14:0CoA) | cytoplasm | 2.3.1.180 | WP_002899289.1 or JH1_RS0106090 or JH1_RS0112975 | -
myristoyl-1-acylglycerol-3-phosphate O-acyltransferase | 1-tetradecanoyl-sn-glycerol 3-phosphate + Tetradecanoyl-CoA (n-C14:0CoA) -> CoA + 1,2-ditetradecanoyl-sn-glycerol 3-phosphate | cytoplasm | 2.3.1.51 | JH1_RS0113520 or WP_002916826.1 | -
CDP-diacylglycerol synthetase (n-C14:0) | CTP + H+ + 1,2-ditetradecanoyl-sn-glycerol 3-phosphate -> CDP-1,2-ditetradecanoylglycerol + Diphosphate | cytoplasm | 2.7.7.41 | WP_002889318.1 or JH1_RS0125065 | -
CDP-Diacylglycerol pyrophostatase (n-C14:0) | CDP-1,2-ditetradecanoylglycerol + H2O -> CMP + 2 H+ + 1,2-ditetradecanoyl-sn-glycerol 3-phosphate | cytoplasm | 3.6.1.26 | JH1_RS0115775 or WP_004173892.1 | -
Phosphatidylglycerol synthase (n-C14:0) | CDP-1,2-ditetradecanoylglycerol + Glycerol 3-phosphate -> CMP + H+ + Phosphatidylglycerophosphate (ditetradecanoyl, n-C14:0) | cytoplasm | 2.7.8.5 | WP_004141115.1 or JH1_RS0107155 | -
phosphatidylglycerol phosphate phosphatase (n-C14:0) | H2O + Phosphatidylglycerophosphate (ditetradecanoyl, n-C14:0) -> Phosphatidylglycerol (ditetradecanoyl, n-C14:0) + phosphate | cytoplasm | 3.1.3.27 | WP_004177266.1 or JH1_RS0100635 or JH1_RS0118245 or WP_002901779.1 | -
myristoyl-cardiolipin synthase | 2 Phosphatidylglycerol (ditetradecanoyl, n-C14:0) <-> cardiolipin (tetratetradecanoyl, n-C14:0) + Glycerol | cytoplasm | 2.7.8.- | JH1_RS0122155 or JH1_RS0121965 | -
palmitoyl-cardiolipin synthase | 2 Phosphatidylglycerol (dihexadecanoyl, n-C16:0) <-> cardiolipin (tetrahexadecanoyl, n-C16:0) + Glycerol | cytoplasm | 2.7.8.- | JH1_RS0122155 or JH1_RS0121965 | -
stearoyl-cardiolipin synthase | 2 Phosphatidylglycerol (dioctadecanoyl, n-C18:0) <-> cardiolipin (tetraoctadecanoyl, n-C18:0) + Glycerol | cytoplasm | 2.7.8.- | JH1_RS0121965 or JH1_RS0122155 | -
anteisopentadecanoyl-cardiolipin synthase | 2 Phosphatidylglycerol (12-methyl-tetradecanoyl, anteiso-C15) <-> cardiolipin (12-methyl-tetradecanoyl, anteiso-C15) + Glycerol | cytoplasm | 2.7.8.- | JH1_RS0121965 or JH1_RS0122155 | -
anteisoheptadecanoyl-cardiolipin synthase | 2 Phosphatidylglycerol (14-methyl-hexadecanoyl, anteiso-C17) <-> cardiolipin (14-methyl-hexadecanoyl, anteiso-C17) + Glycerol | cytoplasm | 2.7.8.- | JH1_RS0121965 or JH1_RS0122155 | -
isotetradecanoyl-cardiolipin synthase | 2 Phosphatidylglycerol (12-methyltridecanoyl, iso-C14) <-> cardiolipin (12-methyl-tridecanoyl, iso-C14) + Glycerol | cytoplasm | 2.7.8.- | JH1_RS0121965 or JH1_RS0122155 | -
isopentadecanoyl-cardiolipin synthase | 2 Phosphatidylglycerol (13-methyltetradecanoyl, iso-C15) <-> cardiolipin (13-methyl-tetradecanoyl, iso-C15) + Glycerol | cytoplasm | 2.7.8.- | JH1_RS0122155 or JH1_RS0121965 | -
isohexadecanoyl-cardiolipin synthase | 2 Phosphatidylglycerol (14-methylpentadecanoyl, iso-C16) <-> cardiolipin (14-methyl-pentadecanoyl, iso-C16) + Glycerol | cytoplasm | 2.7.8.- | JH1_RS0121965 or JH1_RS0122155 | -
isoheptadecanoyl-cardiolipin synthase | 2 Phosphatidylglycerol (15-methyl-hexadecanoyl, iso-C17) <-> cardiolipin (15-methyl-hexadecanoyl, iso-C17) + Glycerol | cytoplasm | 2.7.8.- | JH1_RS0122155 or JH1_RS0121965 | -
Glycerol dehydratase | Glycerol -> 3-Hydroxypropanal + H2O | cytoplasm | 4.2.1.30 | WP_002917670.1 | -
Glycerol dehydrogenase | Glycerol + NAD+ -> glycerone + H+ + NADH | cytoplasm | 1.1.1.6 | JH1_RS1000000129815 or JH1_RS0117240 or WP_004146274.1 or JH1_RS0102100 or JH1_RS0113825 or WP_004185753.1 or JH1_RS0102100 or JH1_RS0117240 or WP_004146274.1 or JH1_RS1000000129815 or WP_004185753.1 or JH1_RS0113825 | -
dihydroxyacetone kinase | ATP + glycerone -> ADP + Dihydroxyacetone phosphate + H+ | cytoplasm | 2.7.1.29 | JH1_RS0113850 | -
Alkaline Phosphatase | Dihydroxyacetone phosphate + H2O -> glycerone + phosphate | cytoplasm | 3.1.3.1 | JH1_RS0100410 or WP_002902516.1 or WP_004143408.1 or WP_026005844.1 or WP_004184072.1 or WP_004151530.1 or WP_004176742.1 | -
Glycerol-3-Phosphate Dehydrogenase (NAD) | Glycerol 3-phosphate + NAD+ <-> Dihydroxyacetone phosphate + H+ + NADH | cytoplasm | 1.1.1.94 | JH1_RS0115500 or JH1_RS0115500 | -
Acyl-CoA:glycerone-phosphate O-acyltransferase | Acyl coenzyme A + Dihydroxyacetone phosphate <-> 1-acylglycerone 3-phosphate(2-) + CoA + H+ | cytoplasm | - | JH1_RS0115210 or WP_004146576.1 | -
Glycerol hydro-lyase | Glycerol <-> H2O + (S)-lactaldehyde | cytoplasm | 4.2.1.30 | WP_002917670.1 | -
Glycerol Kinase | ATP + Glycerol -> ADP + Glycerol 3-phosphate + H+ | cytoplasm | 2.7.1.30 | JH1_RS0115795 or WP_002922944.1 | -
glycerol-3-phosphate acyltransferase (C12:0) | Dodecanoyl-ACP (n-C12:0ACP) + Glycerol 3-phosphate -> 1-acyl-sn-glycerol 3-phosphate(2-) + acyl carrier protein | cytoplasm | 2.3.1.15 | JH1_RS0115035 or WP_004144530.1 or (JH1_RS0112965 and JH1_RS0113660) | -
1-tetradecanoyl-sn-glycerol 3-phosphate O-acyltransferase (n-C12:0) | 1-acyl-sn-glycerol 3-phosphate(2-) + Dodecanoyl-ACP (n-C12:0ACP) -> acyl carrier protein + 1,2-didodecanoyl-sn-glycerol 3-phosphate | cytoplasm | 2.3.1.51 | WP_002916826.1 or JH1_RS0113520 | -
CDP-diacylglycerol synthetase (n-C12:0) | CTP + H+ + 1,2-didodecanoyl-sn-glycerol 3-phosphate -> CDP-1,2-didodecanoylglycerol + Diphosphate | cytoplasm | 2.7.7.41 | JH1_RS0125065 or WP_002889318.1 | -
CDP-Diacylglycerol pyrophostatase (n-C12:0) | CDP-1,2-didodecanoylglycerol + H2O -> CMP + 2 H+ + 1,2-didodecanoyl-sn-glycerol 3-phosphate | cytoplasm | 3.6.1.26 | WP_004173892.1 or JH1_RS0115775 | -
Phosphatidylglycerol synthase (n-C12:0) | CDP-1,2-didodecanoylglycerol + Glycerol 3-phosphate -> CMP + H+ + Phosphatidylglycerophosphate (didodecanoyl, n-C12:0) | cytoplasm | 2.7.8.5 | JH1_RS0107155 or WP_004141115.1 | -
phosphatidylglycerol phosphate phosphatase (n-C14:0) | H2O + Phosphatidylglycerophosphate (didodecanoyl, n-C12:0) -> Phosphatidylglycerol (didodecanoyl, n-C12:0) + phosphate | cytoplasm | 3.1.3.27 | JH1_RS0100635 or WP_004177266.1 or WP_002901779.1 or JH1_RS0118245 | -
Phosphatidylserine syntase (n-C12:0) | CDP-1,2-didodecanoylglycerol + L-serine -> CMP + H+ + phosphatidylserine (didodecanoyl, n-C12:0) | cytoplasm | 2.7.8.8 | JH1_RS0108500 | -
Phosphatidylserine decarboxylase (n-C12:0) | H+ + phosphatidylserine (didodecanoyl, n-C12:0) -> CO2 + phosphatidylethanolamine (didodecanoyl, n-C12:0) | cytoplasm | 4.1.1.65 | JH1_RS0118045 | -
Lysophospholipase L1 (2-acylglycerophosphotidate, n-C12:0) | 1-acyl-sn-glycerol 3-phosphate(2-) + H2O -> laurate + Glycerol 3-phosphate + H+ | cytoplasm | 3.1.1.5 | JH1_RS0116425 or WP_002883412.1 | -
glycerol-3-phosphate acyltransferase (C14:0) | Glycerol 3-phosphate + Myristoyl-ACP (n-C14:0ACP) -> 1-tetradecanoyl-sn-glycerol 3-phosphate + acyl carrier protein | cytoplasm | 2.3.1.15 | WP_004144530.1 or JH1_RS0115035 or (JH1_RS0112965 and JH1_RS0113660) | -
1-tetradecanoyl-sn-glycerol 3-phosphate O-acyltransferase (n-C14:0) | 1-tetradecanoyl-sn-glycerol 3-phosphate + Myristoyl-ACP (n-C14:0ACP) -> acyl carrier protein + 1,2-ditetradecanoyl-sn-glycerol 3-phosphate | cytoplasm | 2.3.1.51 | JH1_RS0113520 or WP_002916826.1 | -
Lysophospholipase L1 (2-acylglycerophosphotidate, n-C14:0) | 1-tetradecanoyl-sn-glycerol 3-phosphate + H2O -> Glycerol 3-phosphate + H+ + tetradecanoate (n-C14:0) | cytoplasm | 3.1.1.5 | JH1_RS0116425 or WP_002883412.1 | -
glycerol-3-phosphate acyltransferase (C14:1) | Glycerol 3-phosphate + cis-tetradec-7-enoyl-[acyl-carrier protein] (n-C14:1) -> 1-tetradec-7-enoyl-sn-glycerol 3-phosphate + acyl carrier protein | cytoplasm | 2.3.1.15 | WP_004144530.1 or JH1_RS0115035 or (JH1_RS0112965 and JH1_RS0113660) | -
1-tetradec-7-enoyl-sn-glycerol 3-phosphate O-acyltransferase (n-C14:1) | 1-tetradec-7-enoyl-sn-glycerol 3-phosphate + cis-tetradec-7-enoyl-[acyl-carrier protein] (n-C14:1) -> acyl carrier protein + 1,2-ditetradec-7-enoyl-sn-glycerol 3-phosphate | cytoplasm | 2.3.1.51 | WP_002916826.1 or JH1_RS0113520 | -
CDP-diacylglycerol synthetase (n-C14:1) | CTP + H+ + 1,2-ditetradec-7-enoyl-sn-glycerol 3-phosphate -> CDP-1,2-ditetradec-7-enoylglycerol + Diphosphate | cytoplasm | 2.7.7.41 | WP_002889318.1 or JH1_RS0125065 | -
CDP-Diacylglycerol pyrophostatase (n-C14:1) | CDP-1,2-ditetradec-7-enoylglycerol + H2O -> CMP + 2 H+ + 1,2-ditetradec-7-enoyl-sn-glycerol 3-phosphate | cytoplasm | 3.6.1.26 | WP_004173892.1 or JH1_RS0115775 | -
Phosphatidylglycerol synthase (n-C14:1) | CDP-1,2-ditetradec-7-enoylglycerol + Glycerol 3-phosphate -> CMP + H+ + Phosphatidylglycerophosphate (ditetradec-7-enoyl, n-C14:1) | cytoplasm | 2.7.8.5 | WP_004141115.1 or JH1_RS0107155 | -
phosphatidylglycerol phosphate phosphatase (n-C14:1) | H2O + Phosphatidylglycerophosphate (ditetradec-7-enoyl, n-C14:1) -> Phosphatidylglycerol (ditetradec-7-enoyl, n-C14:1) + phosphate | cytoplasm | 3.1.3.27 | JH1_RS0100635 or WP_004177266.1 or WP_002901779.1 or JH1_RS0118245 | -
Phosphatidylserine syntase (n-C14:1) | CDP-1,2-ditetradec-7-enoylglycerol + L-serine -> CMP + H+ + phosphatidylserine (ditetradec-7-enoyl, n-C14:1) | cytoplasm | 2.7.8.8 | JH1_RS0108500 | -
Phosphatidylserine decarboxylase (n-C14:1) | H+ + phosphatidylserine (ditetradec-7-enoyl, n-C14:1) -> CO2 + phosphatidylethanolamine (ditetradec-7-enoyl, n-C14:1) | cytoplasm | 4.1.1.65 | JH1_RS0118045 | -
Lysophospholipase L1 (2-acylglycerophosphotidate, n-C14:1) | 1-tetradec-7-enoyl-sn-glycerol 3-phosphate + H2O -> Glycerol 3-phosphate + H+ + tetradecenoate (n-C14:1) | cytoplasm | 3.1.1.5 | JH1_RS0116425 or WP_002883412.1 | -
glycerol-3-phosphate acyltransferase (C16:0) | Glycerol 3-phosphate + Palmitoyl-ACP (n-C16:0ACP) -> 1-hexadecanoyl-sn-glycerol 3-phosphate + acyl carrier protein | cytoplasm | 2.3.1.15 | JH1_RS0115035 or WP_004144530.1 or (JH1_RS0113660 and JH1_RS0112965) | -
palmitoyl-1-acylglycerol-3-phosphate O-acyltransferase | 1-hexadecanoyl-sn-glycerol 3-phosphate + Palmitoyl-CoA (n-C16:0CoA) -> CoA + 1,2-dihexadecanoyl-sn-glycerol 3-phosphate | cytoplasm | 2.3.1.51 | JH1_RS0113520 or WP_002916826.1 | -
CDP-diacylglycerol synthetase (n-C16:0) | CTP + H+ + 1,2-dihexadecanoyl-sn-glycerol 3-phosphate -> CDP-1,2-dihexadecanoylglycerol + Diphosphate | cytoplasm | 2.7.7.41 | WP_002889318.1 or JH1_RS0125065 | -
CDP-Diacylglycerol pyrophostatase (n-C16:0) | CDP-1,2-dihexadecanoylglycerol + H2O -> CMP + 2 H+ + 1,2-dihexadecanoyl-sn-glycerol 3-phosphate | cytoplasm | 3.6.1.26 | WP_004173892.1 or JH1_RS0115775 | -
Phosphatidylglycerol synthase (n-C16:0) | CDP-1,2-dihexadecanoylglycerol + Glycerol 3-phosphate -> CMP + H+ + Phosphatidylglycerophosphate (dihexadecanoyl, n-C16:0) | cytoplasm | 2.7.8.5 | JH1_RS0107155 or WP_004141115.1 | -
phosphatidylglycerol phosphate phosphatase (n-C16:0) | H2O + Phosphatidylglycerophosphate (dihexadecanoyl, n-C16:0) -> Phosphatidylglycerol (dihexadecanoyl, n-C16:0) + phosphate | cytoplasm | 3.1.3.27 | WP_004177266.1 or JH1_RS0100635 or JH1_RS0118245 or WP_002901779.1 | -
Phosphatidylserine syntase (n-C16:0) | CDP-1,2-dihexadecanoylglycerol + L-serine -> CMP + H+ + phosphatidylserine (dihexadecanoyl, n-C16:0) | cytoplasm | 2.7.8.8 | JH1_RS0108500 | -
Phosphatidylserine decarboxylase (n-C16:0) | H+ + phosphatidylserine (dihexadecanoyl, n-C16:0) -> CO2 + phosphatidylethanolamine (dihexadecanoyl, n-C16:0) | cytoplasm | 4.1.1.65 | JH1_RS0118045 | -
1-hexadecanoyl-sn-glycerol 3-phosphate O-acyltransferase (n-C16:0) | 1-hexadecanoyl-sn-glycerol 3-phosphate + Palmitoyl-ACP (n-C16:0ACP) -> acyl carrier protein + 1,2-dihexadecanoyl-sn-glycerol 3-phosphate | cytoplasm | 2.3.1.51 | WP_002916826.1 or JH1_RS0113520 | -
Lysophospholipase L1 (2-acylglycerophosphotidate, n-C16:0) | 1-hexadecanoyl-sn-glycerol 3-phosphate + H2O -> Glycerol 3-phosphate + H+ + Hexadecanoate (n-C16:0) | cytoplasm | 3.1.1.5 | JH1_RS0116425 or WP_002883412.1 | -
glycerol-3-phosphate acyltransferase (C16:1) | Glycerol 3-phosphate + cis-hexadec-9-enoyl-[acyl-carrier protein] (n-C16:1) -> 1-hexadec-9-enoyl-sn-glycerol 3-phosphate + acyl carrier protein | cytoplasm | 2.3.1.15 | JH1_RS0115035 or WP_004144530.1 or (JH1_RS0112965 and JH1_RS0113660) | -
1-hexadec-7-enoyl-sn-glycerol 3-phosphate O-acyltransferase (n-C16:1) | 1-hexadec-9-enoyl-sn-glycerol 3-phosphate + cis-hexadec-9-enoyl-[acyl-carrier protein] (n-C16:1) -> acyl carrier protein + 1,2-dihexadec-9-enoyl-sn-glycerol 3-phosphate | cytoplasm | 2.3.1.51 | WP_002916826.1 or JH1_RS0113520 | -
CDP-diacylglycerol synthetase (n-C16:1) | CTP + H+ + 1,2-dihexadec-9-enoyl-sn-glycerol 3-phosphate -> CDP-1,2-dihexadec-9-enoylglycerol + Diphosphate | cytoplasm | 2.7.7.41 | JH1_RS0125065 or WP_002889318.1 | -
CDP-Diacylglycerol pyrophostatase (n-C16:1) | CDP-1,2-dihexadec-9-enoylglycerol + H2O -> CMP + 2 H+ + 1,2-dihexadec-9-enoyl-sn-glycerol 3-phosphate | cytoplasm | 3.6.1.26 | WP_004173892.1 or JH1_RS0115775 | -
Phosphatidylglycerol synthase (n-C16:1) | CDP-1,2-dihexadec-9-enoylglycerol + Glycerol 3-phosphate -> CMP + H+ + Phosphatidylglycerophosphate (dihexadec-9-enoyl, n-C16:1) | cytoplasm | 2.7.8.5 | WP_004141115.1 or JH1_RS0107155 | -
phosphatidylglycerol phosphate phosphatase (n-C16:1) | H2O + Phosphatidylglycerophosphate (dihexadec-9-enoyl, n-C16:1) -> Phosphatidylglycerol (dihexadec-9-enoyl, n-C16:1) + phosphate | cytoplasm | 3.1.3.27 | JH1_RS0100635 or WP_004177266.1 or WP_002901779.1 or JH1_RS0118245 | -
Phosphatidylserine syntase (n-C16:1) | CDP-1,2-dihexadec-9-enoylglycerol + L-serine -> CMP + H+ + phosphatidylserine (dihexadec-9-enoyl, n-C16:1) | cytoplasm | 2.7.8.8 | JH1_RS0108500 | -
Phosphatidylserine decarboxylase (n-C16:1) | H+ + phosphatidylserine (dihexadec-9-enoyl, n-C16:1) -> CO2 + phosphatidylethanolamine (dihexadec-9enoyl, n-C16:1) | cytoplasm | 4.1.1.65 | JH1_RS0118045 | -
Lysophospholipase L1 (2-acylglycerophosphotidate, n-C16:1) | 1-hexadec-9-enoyl-sn-glycerol 3-phosphate + H2O -> Glycerol 3-phosphate + H+ + Hexadecenoate (n-C16:1) | cytoplasm | 3.1.1.5 | WP_002883412.1 or JH1_RS0116425 | -
glycerol-3-phosphate acyltransferase (C18:0) | Glycerol 3-phosphate + Octadecanoyl-ACP (n-C18:0ACP) -> 1-octadecanoyl-sn-glycerol 3-phosphate + acyl carrier protein | cytoplasm | 2.3.1.15 | WP_004144530.1 or JH1_RS0115035 or (JH1_RS0112965 and JH1_RS0113660) | -
stearoyl-1-acylglycerol-3-phosphate O-acyltransferase | 1-octadecanoyl-sn-glycerol 3-phosphate + Stearoyl-CoA (n-C18:0CoA) -> CoA + 1,2-dioctadecanoyl-sn-glycerol 3-phosphate | cytoplasm | 2.3.1.51 | WP_002916826.1 or JH1_RS0113520 | -
CDP-diacylglycerol synthetase (n-C18:0) | CTP + H+ + 1,2-dioctadecanoyl-sn-glycerol 3-phosphate -> CDP-1,2-dioctadecanoylglycerol + Diphosphate | cytoplasm | 2.7.7.41 | WP_002889318.1 or JH1_RS0125065 | -
CDP-Diacylglycerol pyrophostatase (n-C18:0) | CDP-1,2-dioctadecanoylglycerol + H2O -> CMP + 2 H+ + 1,2-dioctadecanoyl-sn-glycerol 3-phosphate | cytoplasm | 3.6.1.26 | JH1_RS0115775 or WP_004173892.1 | -
Phosphatidylglycerol synthase (n-C18:0) | CDP-1,2-dioctadecanoylglycerol + Glycerol 3-phosphate -> CMP + H+ + Phosphatidylglycerophosphate (dioctadecanoyl, n-C18:0) | cytoplasm | 2.7.8.5 | WP_004141115.1 or JH1_RS0107155 | -
phosphatidylglycerol phosphate phosphatase (n-C18:0) | H2O + Phosphatidylglycerophosphate (dioctadecanoyl, n-C18:0) -> Phosphatidylglycerol (dioctadecanoyl, n-C18:0) + phosphate | cytoplasm | 3.1.3.27 | JH1_RS0100635 or WP_004177266.1 or JH1_RS0118245 or WP_002901779.1 | -
Phosphatidylserine syntase (n-C18:0) | CDP-1,2-dioctadecanoylglycerol + L-serine -> CMP + H+ + phosphatidylserine (dioctadecanoyl, n-C18:0) | cytoplasm | 2.7.8.8 | JH1_RS0108500 | -
Phosphatidylserine decarboxylase (n-C18:0) | H+ + phosphatidylserine (dioctadecanoyl, n-C18:0) -> CO2 + phosphatidylethanolamine (dioctadecanoyl, n-C18:0) | cytoplasm | 4.1.1.65 | JH1_RS0118045 | -
1-octadecanoyl-sn-glycerol 3-phosphate O-acyltransferase (n-C18:0) | 1-octadecanoyl-sn-glycerol 3-phosphate + Octadecanoyl-ACP (n-C18:0ACP) -> acyl carrier protein + 1,2-dioctadecanoyl-sn-glycerol 3-phosphate | cytoplasm | 2.3.1.51 | JH1_RS0113520 or WP_002916826.1 | -
Lysophospholipase L1 (2-acylglycerophosphotidate, n-C18:0) | 1-octadecanoyl-sn-glycerol 3-phosphate + H2O -> Glycerol 3-phosphate + H+ + octadecanoate (n-C18:0) | cytoplasm | 3.1.1.5 | WP_002883412.1 or JH1_RS0116425 | -
glycerol-3-phosphate acyltransferase (C18:1) | Glycerol 3-phosphate + cis-octadec-11-enoyl-[acyl-carrier protein] (n-C18:1) -> 1-octadec-11-enoyl-sn-glycerol 3-phosphate + acyl carrier protein | cytoplasm | 2.3.1.15 | JH1_RS0115035 or WP_004144530.1 or (JH1_RS0112965 and JH1_RS0113660) | -
1-octadec-7-enoyl-sn-glycerol 3-phosphate O-acyltransferase (n-C18:1) | 1-octadec-11-enoyl-sn-glycerol 3-phosphate + cis-octadec-11-enoyl-[acyl-carrier protein] (n-C18:1) -> acyl carrier protein + 1,2-dioctadec-11-enoyl-sn-glycerol 3-phosphate | cytoplasm | 2.3.1.51 | JH1_RS0113520 or WP_002916826.1 | -
CDP-diacylglycerol synthetase (n-C18:1) | CTP + H+ + 1,2-dioctadec-11-enoyl-sn-glycerol 3-phosphate -> CDP-1,2-dioctadec-11-enoylglycerol + Diphosphate | cytoplasm | 2.7.7.41 | WP_002889318.1 or JH1_RS0125065 | -
CDP-Diacylglycerol pyrophostatase (n-C18:1) | CDP-1,2-dioctadec-11-enoylglycerol + H2O -> CMP + 2 H+ + 1,2-dioctadec-11-enoyl-sn-glycerol 3-phosphate | cytoplasm | 3.6.1.26 | WP_004173892.1 or JH1_RS0115775 | -
Phosphatidylglycerol synthase (n-C18:1) | CDP-1,2-dioctadec-11-enoylglycerol + Glycerol 3-phosphate -> CMP + H+ + Phosphatidylglycerophosphate (dioctadec-11-enoyl, n-C18:1) | cytoplasm | 2.7.8.5 | JH1_RS0107155 or WP_004141115.1 | -
phosphatidylglycerol phosphate phosphatase (n-C18:1) | H2O + Phosphatidylglycerophosphate (dioctadec-11-enoyl, n-C18:1) -> Phosphatidylglycerol (dioctadec-11-enoyl, n-C18:1) + phosphate | cytoplasm | 3.1.3.27 | JH1_RS0100635 or WP_004177266.1 or WP_002901779.1 or JH1_RS0118245 | -
Phosphatidylserine syntase (n-C18:1) | CDP-1,2-dioctadec-11-enoylglycerol + L-serine -> CMP + H+ + phosphatidylserine (dioctadec-11-enoyl, n-C18:1) | cytoplasm | 2.7.8.8 | JH1_RS0108500 | -
Phosphatidylserine decarboxylase (n-C18:1) | H+ + phosphatidylserine (dioctadec-11-enoyl, n-C18:1) -> CO2 + phosphatidylethanolamine (dioctadec-11-enoyl, n-C18:1) | cytoplasm | 4.1.1.65 | JH1_RS0118045 | -
Lysophospholipase L1 (2-acylglycerophosphotidate, n-C18:1) | 1-octadec-11-enoyl-sn-glycerol 3-phosphate + H2O -> Glycerol 3-phosphate + H+ + octadecenoate (n-C18:1) | cytoplasm | 3.1.1.5 | JH1_RS0116425 or WP_002883412.1 | -
anteisopentadecanoyl-glycerol-3-phosphate O-acyltransferase | fa4coa,Anteiso-C15:0 CoA Anteisopentadecanoyl-CoA + Glycerol 3-phosphate + H+ -> 1-anteisopentadecanoyl-sn-glycerol 3-phosphate (12-methyl-tetradecanoyl, anteiso-C15) + CoA | cytoplasm | 2.3.1.15 | WP_004144530.1 or JH1_RS0115035 or (JH1_RS0112965 and JH1_RS0113660) | -
anteisopentadecanoyl-1-acylglycerol-3-phosphate O-acyltransferase | 1-anteisopentadecanoyl-sn-glycerol 3-phosphate (12-methyl-tetradecanoyl, anteiso-C15) + fa4coa,Anteiso-C15:0 CoA Anteisopentadecanoyl-CoA -> CoA + H+ + 1,2-dianteisopentadecanoyl-sn-glycerol 3-phosphate (12-methyl-tetradecanoyl, anteiso-C15) | cytoplasm | 2.3.1.51 | WP_002916826.1 or JH1_RS0113520 | -
anteisopentadecanoyl-phosphatidate cytidylyltransferase | CTP + H+ + 1,2-dianteisopentadecanoyl-sn-glycerol 3-phosphate (12-methyl-tetradecanoyl, anteiso-C15) -> CDP-1,2-dianteisopentadecanoylglycerol (12-methyl-tetradecanoyl, anteiso-C15) + Diphosphate | cytoplasm | 2.7.7.41 | WP_002889318.1 or JH1_RS0125065 | -
anteisopentadecanoyl-CDPdiacylglycerolsn-glycerol-3-phosphate 3-phosphatidyltransferase | CDP-1,2-dianteisopentadecanoylglycerol (12-methyl-tetradecanoyl, anteiso-C15) + Glycerol 3-phosphate -> CMP + H+ + Phosphatidylglycerophosphate (12-methyl-tetradecanoyl, anteiso-C15) | cytoplasm | 2.7.8.5 | WP_004141115.1 or JH1_RS0107155 | -
anteisopentadecanoyl-Phosphatidylglycerophosphate phosphohydrolase | H2O + Phosphatidylglycerophosphate (12-methyl-tetradecanoyl, anteiso-C15) -> Phosphatidylglycerol (12-methyl-tetradecanoyl, anteiso-C15) + phosphate | cytoplasm | 3.1.3.27 | JH1_RS0100635 or WP_004177266.1 or JH1_RS0118245 or WP_002901779.1 | -
anteisopentadecanoyl-CDPdiacylglycerol-serine O-phosphatidyltransferase | CDP-1,2-dianteisopentadecanoylglycerol (12-methyl-tetradecanoyl, anteiso-C15) + L-serine -> CMP + H+ + Phosphatidylserine (12-methyl-tetradecanoyl, anteiso-C15) | cytoplasm | 2.7.8.8 | JH1_RS0108500 | -
anteisopentadecanoyl-phosphatidylserine decarboxylase | H+ + Phosphatidylserine (12-methyl-tetradecanoyl, anteiso-C15) -> CO2 + Phosphatidylethanolamine (12-methyl-tetradecanoyl, anteiso-C15) | cytoplasm | 4.1.1.65 | JH1_RS0118045 | -
anteisoheptadecanoyl-glycerol-3-phosphate O-acyltransferase | fa12coa,Anteiso-C17:0 CoA Anteisoheptadecanoyl-CoA + Glycerol 3-phosphate -> 1-anteisoheptadecanoyl-sn-glycerol 3-phosphate (14-methyl-hexadecanoyl, anteiso-C17) + CoA | cytoplasm | 2.3.1.15 | JH1_RS0115035 or WP_004144530.1 or (JH1_RS0112965 and JH1_RS0113660) | -
anteisoheptadecanoyl-1-acylglycerol-3-phosphate O-acyltransferase | 1-anteisoheptadecanoyl-sn-glycerol 3-phosphate (14-methyl-hexadecanoyl, anteiso-C17) + fa12coa,Anteiso-C17:0 CoA Anteisoheptadecanoyl-CoA -> CoA + 1,2-dianteisoheptadecanoyl-sn-glycerol 3-phosphate (14-methyl-hexadecanoyl, anteiso-C17) | cytoplasm | 2.3.1.51 | WP_002916826.1 or JH1_RS0113520 | -
anteisoheptadecanoyl-phosphatidate cytidylyltransferase | CTP + H+ + 1,2-dianteisoheptadecanoyl-sn-glycerol 3-phosphate (14-methyl-hexadecanoyl, anteiso-C17) -> CDP-1,2-dianteisoheptadecanoylglycerol (14-methyl-hexadecanoyl, anteiso-C17) + Diphosphate | cytoplasm | 2.7.7.41 | JH1_RS0125065 or WP_002889318.1 | -
anteisoheptadecanoyl-CDPdiacylglycerolsn-glycerol-3-phosphate 3-phosphatidyltransferase | CDP-1,2-dianteisoheptadecanoylglycerol (14-methyl-hexadecanoyl, anteiso-C17) + Glycerol 3-phosphate -> CMP + H+ + Phosphatidylglycerophosphate (14-methyl-hexadecanoyl, anteiso-C17) | cytoplasm | 2.7.8.5 | JH1_RS0107155 or WP_004141115.1 | -

Subsystem: Glycerophospholipid metabolism